Butanoate metabolism in Pseudomonas aeruginosa
Subsystem of Pseudomonas_aeruginosa_F5677_SEED_model (liaochen1988/Source_code_for_Pseudomonas_Metabolomics_Paper), a genome-scale metabolic model of Pseudomonas aeruginosa. It holds 3 reactions and 8 genes.
The model file names no subsystems; reactions are grouped by the subsystem or pathway that their identifiers have in BiGG, VMH, KEGG or MetaCyc, so a group may be only a fragment of its pathway.

1. R Butane 2 3 diol NAD oxidoreductase, EC 1.1.1.4
   NAD + BDOH ⇌ NADH + H+ + ACTN  (cytosol_0)
   Genes: fig|287.6612.peg.839

2. Acetoin racemase, EC 5.1.2.4
   ACTN ⇌ (S)-Acetoin  (cytosol_0)
   Genes: fig|287.6612.peg.650

3. Acetoacetate:CoA ligase (AMP-forming), EC 6.2.1.16
   ATP + CoA + Acetoacetate → PPi + AMP + H+ + Acetoacetyl-CoA  (cytosol_0)
   Genes: fig|287.6612.peg.3338 or (fig|287.6612.peg.2706 and (fig|287.6612.peg.3805 or fig|287.6612.peg.1866 or fig|287.6612.peg.1867 or fig|287.6612.peg.1171))

Genes: fig|287.6612.peg.839, fig|287.6612.peg.650, fig|287.6612.peg.3338, fig|287.6612.peg.2706, fig|287.6612.peg.3805, fig|287.6612.peg.1866, fig|287.6612.peg.1867, fig|287.6612.peg.1171